A KEGG organism pathway
Organism: Halopseudomonas maritima (Prokaryotes > Bacteria > other Gammaproteobacteria > Halopseudomonas) (part 2 of 3)
Genes are placed on KEGG's reference pathway by orthology. The organism may not use every step.

## Reaction sequence 15
(2) O-Acetyl-L-serine + Hydrogen sulfide <=> L-Cysteine. O-Acetyl-L-serine + Hydrogen sulfide <=> L-Cysteine + Acetate (R00897, EC 2.5.1.47). Catalysed by cysteine synthase: cysK (HV822_01595).

## Reaction sequence 16 (genes listed for only part of it)
(1) D-Glyceraldehyde 3-phosphate + Pyruvate <=> 1-Deoxy-D-xylulose 5-phosphate. Pyruvate + D-Glyceraldehyde 3-phosphate <=> 1-Deoxy-D-xylulose 5-phosphate + CO2 (R05636, EC 2.2.1.7). Catalysed by 1-deoxy-D-xylulose-5-phosphate synthase: dxs (HV822_06695).
(2) 1-Deoxy-D-xylulose 5-phosphate <=> 2-C-Methyl-D-erythritol 4-phosphate. 2-C-Methyl-D-erythritol 4-phosphate + NADP+ <=> 1-Deoxy-D-xylulose 5-phosphate + NADPH + H+ (R05688, EC 1.1.1.267). Catalysed by 1-deoxy-D-xylulose-5-phosphate reductoisomerase: ispC (HV822_13540).
(3) 2-C-Methyl-D-erythritol 4-phosphate <=> 4-(Cytidine 5'-diphospho)-2-C-methyl-D-erythritol. 2-C-Methyl-D-erythritol 4-phosphate + CTP <=> 4-(Cytidine 5'-diphospho)-2-C-methyl-D-erythritol + Diphosphate (R05633, EC 2.7.7.60). Catalysed by 2-C-methyl-D-erythritol 4-phosphate cytidylyltransferase: ispD (HV822_13620).
(4) 4-(Cytidine 5'-diphospho)-2-C-methyl-D-erythritol <=> 2-Phospho-4-(cytidine 5'-diphospho)-2-C-methyl-D-erythritol. 4-(Cytidine 5'-diphospho)-2-C-methyl-D-erythritol + ATP <=> 2-Phospho-4-(cytidine 5'-diphospho)-2-C-methyl-D-erythritol + ADP (R05634, EC 2.7.1.148). Catalysed by 4-diphosphocytidyl-2-C-methyl-D-erythritol kinase: ispE (HV822_12185).
(5) 2-Phospho-4-(cytidine 5'-diphospho)-2-C-methyl-D-erythritol <=> 2-C-Methyl-D-erythritol 2,4-cyclodiphosphate. 2-Phospho-4-(cytidine 5'-diphospho)-2-C-methyl-D-erythritol <=> 2-C-Methyl-D-erythritol 2,4-cyclodiphosphate + CMP (R05637, EC 4.6.1.12). Catalysed by 2-C-methyl-D-erythritol 2,4-cyclodiphosphate synthase: ispF (HV822_14900).
(6) 2-C-Methyl-D-erythritol 2,4-cyclodiphosphate <=> 1-Hydroxy-2-methyl-2-butenyl 4-diphosphate. 2-C-Methyl-D-erythritol 2,4-cyclodiphosphate + 2 Reduced ferredoxin <=> 1-Hydroxy-2-methyl-2-butenyl 4-diphosphate + H2O + 2 Oxidized ferredoxin (R08689, EC 1.17.7.1). Catalysed by (E)-4-hydroxy-3-methylbut-2-enyl-diphosphate synthase: ispG (HV822_05070). Alternatively: 1-Hydroxy-2-methyl-2-butenyl 4-diphosphate + H2O + Oxidized flavodoxin <=> 2-C-Methyl-D-erythritol 2,4-cyclodiphosphate + Reduced flavodoxin (R10859, EC 1.17.7.3). Catalysed by (E)-4-hydroxy-3-methylbut-2-enyl-diphosphate synthase: ispG.
(7) 1-Hydroxy-2-methyl-2-butenyl 4-diphosphate <=> Isopentenyl diphosphate. 1-Hydroxy-2-methyl-2-butenyl 4-diphosphate + 2 Reduced ferredoxin + 2 H+ <=> Isopentenyl diphosphate + 2 Oxidized ferredoxin + H2O (R05884, EC 1.17.7.4). Catalysed by 4-hydroxy-3-methylbut-2-en-1-yl diphosphate reductase: ispH (HV822_04585).
(8) Isopentenyl diphosphate <=> Dimethylallyl diphosphate. Reaction R01123. No gene is listed for this step.

## Reaction sequence 17 (genes listed for only part of it)
(1) L-Aspartate <=> 4-Phospho-L-aspartate. Reaction R00480 (HV822_03065, HV822_14805), as in step 1 of reaction sequence 10.
(2) 4-Phospho-L-aspartate <=> L-Aspartate 4-semialdehyde. Reaction R02291 (asd), as in step 2 of reaction sequence 10.
(3) L-Aspartate 4-semialdehyde <=> (2S,4S)-4-Hydroxy-2,3,4,5-tetrahydrodipicolinate. L-Aspartate 4-semialdehyde + Pyruvate <=> (2S,4S)-4-Hydroxy-2,3,4,5-tetrahydrodipicolinate + H2O (R10147, EC 4.3.3.7). Catalysed by 4-hydroxy-tetrahydrodipicolinate synthase: dapA (HV822_03675).
(4) (2S,4S)-4-Hydroxy-2,3,4,5-tetrahydrodipicolinate <=> 2,3,4,5-Tetrahydrodipicolinate. 2,3,4,5-Tetrahydrodipicolinate + NAD+ + H2O <=> (2S,4S)-4-Hydroxy-2,3,4,5-tetrahydrodipicolinate + NADH + H+ (R04198, EC 1.17.1.8). Catalysed by 4-hydroxy-tetrahydrodipicolinate reductase: dapB (HV822_11520). Alternatively: 2,3,4,5-Tetrahydrodipicolinate + NADP+ + H2O <=> (2S,4S)-4-Hydroxy-2,3,4,5-tetrahydrodipicolinate + NADPH + H+ (R04199, EC 1.17.1.8). Catalysed by 4-hydroxy-tetrahydrodipicolinate reductase: dapB.
(5) 2,3,4,5-Tetrahydrodipicolinate <=> LL-2,6-Diaminoheptanedioate. Reaction R07613. No gene is listed for this step.
(6) LL-2,6-Diaminoheptanedioate <=> meso-2,6-Diaminoheptanedioate (R02735, EC 5.1.1.7). Catalysed by diaminopimelate epimerase: dapF (HV822_10090).
(7) meso-2,6-Diaminoheptanedioate <=> L-Lysine. meso-2,6-Diaminoheptanedioate <=> L-Lysine + CO2 (R00451, EC 4.1.1.20). Catalysed by diaminopimelate decarboxylase: lysA (HV822_10095).

## Reaction sequence 18 (genes listed for only part of it)
(1) Acetyl-CoA + Oxaloacetate <=> Citrate. Citrate + CoA <=> Acetyl-CoA + H2O + Oxaloacetate (R00351, EC 2.3.3.1, 2.3.3.5). Catalysed by citrate synthase: gltA (HV822_00025), gltA (HV822_00755); 2-methylcitrate synthase: prpC (HV822_16830).
(2) Citrate <=> cis-Aconitate. Citrate <=> cis-Aconitate + H2O (R01325, EC 4.2.1.3). Catalysed by aconitate hydratase 2 / 2-methylisocitrate dehydratase: acnB (HV822_00350); aconitate hydratase A / 2-methylisocitrate dehydratase: acnA (HV822_02410).
(3) cis-Aconitate <=> Isocitrate. Isocitrate <=> cis-Aconitate + H2O (R01900, EC 4.2.1.3). Catalysed by aconitate hydratase 2 / 2-methylisocitrate dehydratase: acnB; aconitate hydratase A / 2-methylisocitrate dehydratase: acnA.
(4) Isocitrate <=> Glyoxylate. Isocitrate <=> Succinate + Glyoxylate (R00479, EC 4.1.3.1). Catalysed by isocitrate/methylisocitrate lyase: HV822_17370.
(5) Acetyl-CoA + Glyoxylate <=> (S)-Malate. (S)-Malate + CoA <=> Acetyl-CoA + H2O + Glyoxylate (R00472, EC 2.3.3.9). Catalysed by malate synthase: HV822_05925.
(6) (S)-Malate <=> Oxaloacetate. Reaction R00342. No gene is listed for this step.

## Reaction sequence 19 (genes listed for only part of it)
(1) Ammonia <=> L-Glutamine. ATP + L-Glutamate + Ammonia <=> ADP + Orthophosphate + L-Glutamine (R00253, EC 6.3.1.2). Catalysed by glutamine synthetase: HV822_06550, glnA (HV822_09815), HV822_10315, HV822_10325.
(2) L-Glutamine <=> Carbamoyl phosphate. 2 ATP + L-Glutamine + HCO3- + H2O <=> 2 ADP + Orthophosphate + L-Glutamate + Carbamoyl phosphate (R00575, EC 6.3.5.5). Catalysed by carbamoyl-phosphate synthase large subunit: carB (HV822_11535); carbamoyl-phosphate synthase small subunit: carA (HV822_11530).
(3) Carbamoyl phosphate <=> L-Citrulline. Carbamoyl phosphate + L-Ornithine <=> Orthophosphate + L-Citrulline (R01398, EC 2.1.3.3). Catalysed by ornithine carbamoyltransferase: argF (HV822_02555).
(4) L-Citrulline <=> N-(L-Arginino)succinate. ATP + L-Citrulline + L-Aspartate <=> AMP + Diphosphate + N-(L-Arginino)succinate (R01954, EC 6.3.4.5). Catalysed by argininosuccinate synthase: HV822_00570.
(5) N-(L-Arginino)succinate <=> L-Arginine. N-(L-Arginino)succinate <=> Fumarate + L-Arginine (R01086, EC 4.3.2.1). Catalysed by argininosuccinate lyase: argH (HV822_10360).
(6) L-Arginine <=> CO2 + Ammonia. Reaction R13308. No gene is listed for this step.

## Reaction sequence 20 (genes listed for only part of it)
(1) L-Valine <=> 3-Methyl-2-oxobutanoic acid. Reaction R01214 (HV822_13655), as in step 5 of reaction sequence 1.
(2) 3-Methyl-2-oxobutanoic acid <=> 2-Dehydropantoate. 5,10-Methylenetetrahydrofolate + 3-Methyl-2-oxobutanoic acid + H2O <=> Tetrahydrofolate + 2-Dehydropantoate (R01226, EC 2.1.2.11). Catalysed by 3-methyl-2-oxobutanoate hydroxymethyltransferase: panB (HV822_11760).
(3) 2-Dehydropantoate <=> (R)-Pantoate. (R)-Pantoate + NADP+ <=> 2-Dehydropantoate + NADPH + H+ (R02472, EC 1.1.1.169). Catalysed by 2-dehydropantoate 2-reductase: HV822_00900, HV822_04165.
(4) New starting compound: L-Aspartate <=> beta-Alanine. Reaction R00489. No gene is listed for this step.
(5) (R)-Pantoate + beta-Alanine <=> Pantothenate. ATP + (R)-Pantoate + beta-Alanine <=> AMP + Diphosphate + Pantothenate (R02473, EC 6.3.2.1). Catalysed by pantoate--beta-alanine ligase: panC (HV822_11755).

## Reaction sequence 21
(1) Dimethylallyl diphosphate + Isopentenyl diphosphate <=> Geranyl diphosphate. Dimethylallyl diphosphate + Isopentenyl diphosphate <=> Diphosphate + Geranyl diphosphate (R01658, EC 2.5.1.1). Catalysed by geranylgeranyl diphosphate synthase, type II: HV822_06690.
(2) Geranyl diphosphate + Isopentenyl diphosphate <=> trans,trans-Farnesyl diphosphate. Geranyl diphosphate + Isopentenyl diphosphate <=> Diphosphate + trans,trans-Farnesyl diphosphate (R02003, EC 2.5.1.10). Catalysed by geranylgeranyl diphosphate synthase, type II: HV822_06690.
(3) trans,trans-Farnesyl diphosphate + Isopentenyl diphosphate <=> Geranylgeranyl diphosphate. trans,trans-Farnesyl diphosphate + Isopentenyl diphosphate <=> Diphosphate + Geranylgeranyl diphosphate (R02061, EC 2.5.1.29). Catalysed by geranylgeranyl diphosphate synthase, type II: HV822_06690.

## Further reactions
  3-Oxo-OPC8-CoA <=> OPC6-CoA. OPC6-CoA + Acetyl-CoA <=> CoA + 3-Oxo-OPC8-CoA (R07891, EC 2.3.1.16). Catalysed by acetyl-CoA acyltransferase: HV822_15420, HV822_17670, HV822_17700, HV822_03095, HV822_07835, fadA (HV822_15955).
  3-Oxo-OPC6-CoA <=> OPC4-CoA. OPC4-CoA + Acetyl-CoA <=> CoA + 3-Oxo-OPC6-CoA (R07895, EC 2.3.1.16). Catalysed by acetyl-CoA acyltransferase: HV822_15420, HV822_17670, HV822_17700, HV822_03095, HV822_07835, fadA.
  3-Oxo-OPC4-CoA <=> (+)-7-Isojasmonic acid CoA. (+)-7-Isojasmonic acid CoA + Acetyl-CoA <=> CoA + 3-Oxo-OPC4-CoA (R07899, EC 2.3.1.16). Catalysed by acetyl-CoA acyltransferase: HV822_15420, HV822_17670, HV822_17700, HV822_03095, HV822_07835, fadA.
  Acetyl-CoA <=> Acetoacetyl-CoA. 2 Acetyl-CoA <=> CoA + Acetoacetyl-CoA (R00238, EC 2.3.1.16, 2.3.1.9). Catalysed by acetyl-CoA C-acetyltransferase: HV822_05260, HV822_11745, HV822_15420, HV822_17670, HV822_17700; acetyl-CoA acyltransferase: HV822_15420, HV822_17670, HV822_17700, HV822_03095, HV822_07835, fadA.
  trans-Anhydromevalonate 5-phosphate <=> Isopentenyl phosphate. trans-Anhydromevalonate 5-phosphate <=> Isopentenyl phosphate + CO2 (R12895, EC 4.1.1.126). Catalysed by flavin prenyltransferase: HV822_14120.
  1,4-Dihydroxy-2-naphthoyl-CoA <=> 1,4-Dihydroxy-2-naphthoate. 1,4-Dihydroxy-2-naphthoyl-CoA + H2O <=> 1,4-Dihydroxy-2-naphthoate + CoA (R07262, EC 3.1.2.28). Catalysed by 1,4-dihydroxy-2-naphthoyl-CoA hydrolase: HV822_16585.
  2-Phosphoglycolate <=> Glycolate. 2-Phosphoglycolate + H2O <=> Glycolate + Orthophosphate (R01334, EC 3.1.3.18). Catalysed by phosphoglycolate phosphatase: HV822_11180, HV822_16160.
  Glycine <=> L-Serine. 5,10-Methylenetetrahydrofolate + Glycine + H2O <=> Tetrahydrofolate + L-Serine (R00945, EC 2.1.2.1). Catalysed by glycine hydroxymethyltransferase: HV822_04420.
  Hydroxypyruvate <=> D-Glycerate. D-Glycerate + NAD+ <=> Hydroxypyruvate + NADH + H+ (R01388, EC 1.1.1.29). Catalysed by glycerate dehydrogenase: HV822_12290.
  Glycine <=> Ammonia. Glycine + Tetrahydrofolate + NAD+ <=> 5,10-Methylenetetrahydrofolate + Ammonia + CO2 + NADH + H+ (R01221, EC 1.4.1.27). Catalysed by glycine cleavage system P protein (glycine dehydrogenase): gcvP (HV822_05780); dihydrolipoyl dehydrogenase: lpdA (HV822_00720); glycine cleavage system T protein (aminomethyltransferase): gcvT (HV822_05790); glycine cleavage system H protein: gcvH (HV822_05785).
  Demethylmenaquinol <=> Menaquinol. Demethylmenaquinol + S-Adenosyl-L-methionine <=> Menaquinol + S-Adenosyl-L-homocysteine (R09736, EC 2.1.1.163). Catalysed by demethylmenaquinone methyltransferase / 2-methoxy-6-polyprenyl-1,4-benzoquinol methylase: ubiE.
  D-Mannose 6-phosphate <=> D-Mannose 1-phosphate (R01818, EC 5.4.2.8). Catalysed by phosphomannomutase: HV822_02475; phosphomannomutase / phosphoglucomutase: HV822_09310.
  Anthraniloyl-CoA <=> 2-Methylquinolin-4-ol. Anthraniloyl-CoA + 2 Malonyl-CoA <=> 2-Methylquinolin-4-ol + 3 CO2 + 3 CoA (R12049, EC 2.3.1.-). Catalysed by acyl carrier protein: acpP (HV822_16200).
  Indoleglycerol phosphate <=> Indole. Indoleglycerol phosphate <=> Indole + D-Glyceraldehyde 3-phosphate (R02340, EC 4.2.1.20). Catalysed by tryptophan synthase alpha chain: trpA; tryptophan synthase beta chain: trpB.
  L-Methionine <=> S-Adenosyl-L-methionine. Orthophosphate + Diphosphate + S-Adenosyl-L-methionine <=> ATP + L-Methionine + H2O (R00177, EC 2.5.1.6). Catalysed by S-adenosylmethionine synthetase: metK (HV822_11300).
  L-Arogenate <=> L-Phenylalanine. L-Arogenate <=> L-Phenylalanine + H2O + CO2 (R00691, EC 4.2.1.51). Catalysed by chorismate mutase / prephenate dehydratase: pheA.
  L-Glutamate + L-Cysteine => gamma-L-Glutamyl-L-cysteine. ATP + L-Glutamate + L-Cysteine <=> ADP + Orthophosphate + gamma-L-Glutamyl-L-cysteine (R00894, EC 6.3.2.2). Catalysed by glutamate---cysteine ligase: gshA (HV822_09780).
  L-Histidine => Hercynine. L-Histidine + 3 S-Adenosyl-L-methionine + H+ <=> Hercynine + 3 S-Adenosyl-L-homocysteine (R01169, EC 2.1.1.44). Catalysed by L-histidine Nalpha-methyltransferase: egtD (HV822_12695).
  trans,trans-Farnesyl diphosphate <=> di-trans,poly-cis-Undecaprenyl diphosphate. trans,trans-Farnesyl diphosphate + 8 Isopentenyl diphosphate <=> di-trans,poly-cis-Undecaprenyl diphosphate + 8 Diphosphate (R06447, EC 2.5.1.31). Catalysed by undecaprenyl diphosphate synthase: uppS (HV822_13530).
  trans,trans-Farnesyl diphosphate <=> all-trans-Octaprenyl diphosphate. trans,trans-Farnesyl diphosphate + 5 Isopentenyl diphosphate <=> all-trans-Octaprenyl diphosphate + 5 Diphosphate (R09248, EC 2.5.1.90). Catalysed by octaprenyl-diphosphate synthase: ispB (HV822_04640).
  Acyl-carrier protein + Malonyl-CoA <=> Malonyl-[acyl-carrier protein]. Malonyl-CoA + Acyl-carrier protein <=> CoA + Malonyl-[acyl-carrier protein] (R01626, EC 2.3.1.39). Catalysed by [acyl-carrier-protein] S-malonyltransferase: fabD (HV822_16190).
  Acetyl-CoA <=> Malonyl-CoA. ATP + Acetyl-CoA + HCO3- <=> ADP + Orthophosphate + Malonyl-CoA (R00742, EC 6.4.1.2). Catalysed by acetyl-CoA carboxylase, biotin carboxylase subunit: accC (HV822_14050); acetyl-CoA carboxylase carboxyl transferase subunit alpha: accA (HV822_13590); acetyl-CoA carboxylase carboxyl transferase subunit beta: accD (HV822_01735); acetyl-CoA carboxylase biotin carboxyl carrier protein: accB (HV822_14055).
  Acetaldehyde <=> Acetate. Acetaldehyde + NAD+ + H2O <=> Acetate + NADH + H+ (R00710, EC 1.2.1.3). Catalysed by aldehyde dehydrogenase (NAD+): HV822_17140.
  Acetate <=> Acetyl-CoA. ATP + Acetate + CoA <=> AMP + Diphosphate + Acetyl-CoA (R00235, EC 6.2.1.1). Catalysed by acetyl-CoA synthetase: acs (HV822_11750).
  Propanoyl-CoA + Acetyl-CoA <=> 2-Methylacetoacetyl-CoA. Propanoyl-CoA + Acetyl-CoA <=> CoA + 2-Methylacetoacetyl-CoA (R00927, EC 2.3.1.16). Catalysed by acetyl-CoA acyltransferase: HV822_15420, HV822_17670, HV822_17700, HV822_03095, HV822_07835, fadA.
  Acetaldehyde <=> Acetate. Acetaldehyde + NADP+ + H2O <=> Acetate + NADPH + H+ (R00711, EC 1.2.1.-). Catalysed by aldehyde dehydrogenase: HV822_03515.
  Malonyl-CoA <=> Dodecanoyl-[acyl-carrier protein]. Malonyl-CoA + Acetyl-CoA <=> Dodecanoyl-[acyl-carrier protein] (R11671). Catalysed by 3-oxoacyl-[acyl-carrier protein] reductase: HV822_04130, fabG (HV822_16195), HV822_16845, HV822_17105, HV822_17680, HV822_17805; enoyl-[acyl-carrier protein] reductase I: HV822_15790; [acyl-carrier-protein] S-malonyltransferase: fabD.
  4-Hydroxybenzoyl-CoA <=> 4-Hydroxybenzoate. 4-Hydroxybenzoyl-CoA + H2O <=> 4-Hydroxybenzoate + CoA (R01301, EC 3.1.2.23). Catalysed by 4-hydroxybenzoyl-CoA thioesterase: ybgC (HV822_03750).
  Oxaloacetate <=> Phosphoenolpyruvate. ATP + Oxaloacetate <=> ADP + Phosphoenolpyruvate + CO2 (R00341, EC 4.1.1.49). Catalysed by phosphoenolpyruvate carboxykinase (ATP): HV822_05535.
  Pyruvate <=> Phosphoenolpyruvate. ATP + Pyruvate + H2O <=> AMP + Phosphoenolpyruvate + Orthophosphate (R00199, EC 2.7.9.2). Catalysed by pyruvate, water dikinase: ppsA (HV822_17255).
  Pyruvate <=> Phosphoenolpyruvate. ATP + Pyruvate <=> ADP + Phosphoenolpyruvate (R00200, EC 2.7.1.40). Catalysed by pyruvate kinase: pyk (HV822_15030).
  Pyruvate <=> Acetyl-CoA. Pyruvate + CoA + NAD+ <=> Acetyl-CoA + CO2 + NADH + H+ (R00209, EC 1.2.1.104). Catalysed by pyruvate dehydrogenase E1 component: aceE (HV822_13645); dihydrolipoyl dehydrogenase: lpdA; pyruvate dehydrogenase E2 component (dihydrolipoyllysine-residue acetyltransferase): aceF (HV822_13640).
  4-Coumarate <=> 4-Hydroxystyrene. 4-Coumarate <=> 4-Hydroxystyrene + CO2 (R02952, EC 4.1.1.102). Catalysed by flavin prenyltransferase: HV822_14120.
  Sinapyl alcohol <=> Syringyl lignin (R03919, EC 1.11.1.21). Catalysed by catalase-peroxidase: katG (HV822_03355).
  L-Tyrosine <=> 3-(4-Hydroxyphenyl)pyruvate. L-Tyrosine + 2-Oxoglutarate <=> 3-(4-Hydroxyphenyl)pyruvate + L-Glutamate (R00734, EC 2.6.1.57, 2.6.1.9). Catalysed by histidinol-phosphate aminotransferase: hisC; aromatic-amino-acid transaminase: HV822_01445.
  Coniferyl alcohol <=> Guaiacyl lignin (R02596, EC 1.11.1.21). Catalysed by catalase-peroxidase: katG.
  4-Coumaryl alcohol <=> p-Hydroxyphenyl lignin (R04007, EC 1.11.1.21). Catalysed by catalase-peroxidase: katG.
  Dimethylallyl diphosphate <=> tRNA containing 6-isopentenyladenosine. Dimethylallyl diphosphate + tRNA adenine <=> Diphosphate + tRNA containing 6-isopentenyladenosine (R01122, EC 2.5.1.75). Catalysed by tRNA dimethylallyltransferase: miaA (HV822_13925).
  Dimethylallyl diphosphate <=> 1-Hydroxy-2-methyl-2-butenyl 4-diphosphate. Dimethylallyl diphosphate + 2 Oxidized ferredoxin + H2O <=> 1-Hydroxy-2-methyl-2-butenyl 4-diphosphate + 2 Reduced ferredoxin + 2 H+ (R08210, EC 1.17.7.4). Catalysed by 4-hydroxy-3-methylbut-2-en-1-yl diphosphate reductase: ispH.
  Menaquinone <=> Menaquinol. Menaquinone + H+ + NADH <=> Menaquinol + NAD+ (R02964, EC 1.6.5.2). Catalysed by NAD(P)H dehydrogenase (quinone): wrbA (HV822_03840), wrbA (HV822_07805), wrbA (HV822_07810), wrbA (HV822_08090).
  Phylloquinol <=> Phylloquinone. Phylloquinone + NADH + H+ <=> Phylloquinol + NAD+ (R03816, EC 1.6.5.2). Catalysed by NAD(P)H dehydrogenase (quinone): wrbA.
  L-Valine <=> 3-Methyl-2-oxobutanoic acid. L-Valine + Pyruvate <=> 3-Methyl-2-oxobutanoic acid + L-Alanine (R01215, EC 2.6.1.66). Catalysed by alanine-synthesizing transaminase: HV822_16655.
  L-Valine <=> 3-Methyl-2-oxobutanoic acid. L-Valine + H2O + NAD+ <=> 3-Methyl-2-oxobutanoic acid + Ammonia + NADH + H+ (R01434, EC 1.4.1.9). Catalysed by leucine dehydrogenase: HV822_05475.
  L-Isoleucine <=> (S)-3-Methyl-2-oxopentanoic acid. L-Isoleucine + NAD+ + H2O <=> (S)-3-Methyl-2-oxopentanoic acid + Ammonia + NADH + H+ (R02196, EC 1.4.1.9). Catalysed by leucine dehydrogenase: HV822_05475.
  2-Oxoglutarate <=> Succinyl-CoA. 2-Oxoglutarate + CoA + NAD+ <=> Succinyl-CoA + CO2 + NADH + H+ (R08549, EC 1.2.1.105). Catalysed by 2-oxoglutarate dehydrogenase E1 component: HV822_00730; dihydrolipoyl dehydrogenase: lpdA; 2-oxoglutarate dehydrogenase E2 component (dihydrolipoamide succinyltransferase): odhB (HV822_00725).
  L-Glutamate <=> 2-Oxoglutarate. 2 L-Glutamate + NADP+ <=> L-Glutamine + 2-Oxoglutarate + NADPH + H+ (R00114, EC 1.4.1.13). Catalysed by glutamate synthase (NADPH) large chain: gltB (HV822_10820); glutamate synthase (NADPH) small chain: HV822_10825.
  L-Glutamate <=> L-Glutamyl 5-phosphate. ATP + L-Glutamate <=> ADP + L-Glutamyl 5-phosphate (R00239, EC 2.7.2.11). Catalysed by glutamate 5-kinase: proB (HV822_04620).
  L-Glutamate <=> N-Acetyl-L-glutamate. Acetyl-CoA + L-Glutamate <=> CoA + N-Acetyl-L-glutamate (R00259, EC 2.3.1.1). Catalysed by glutamate N-acetyltransferase / amino-acid N-acetyltransferase: argJ (HV822_04695); amino-acid N-acetyltransferase: argA (HV822_05650).
  N-Acetyl-L-glutamate <=> N-Acetyl-L-glutamate 5-phosphate. ATP + N-Acetyl-L-glutamate <=> ADP + N-Acetyl-L-glutamate 5-phosphate (R02649, EC 2.7.2.8). Catalysed by acetylglutamate kinase: argB (HV822_09305).
  L-Glutamate + L-Aspartate 4-semialdehyde <=> 2-Oxoglutarate + L-2,4-Diaminobutanoate (R06977, EC 2.6.1.76). Catalysed by diaminobutyrate-2-oxoglutarate transaminase: ectB (HV822_14820).
  Uroporphyrinogen I <=> Coproporphyrinogen I. Uroporphyrinogen I <=> Coproporphyrinogen I + 4 CO2 (R04972, EC 4.1.1.37). Catalysed by uroporphyrinogen decarboxylase: hemE.
  Heme <=> Heme O. Heme + H2O + trans,trans-Farnesyl diphosphate <=> Heme O + Diphosphate (R07411, EC 2.5.1.141). Catalysed by heme o synthase: cyoE (HV822_07590), cyoE (HV822_17485).
  Heme O <=> Heme A. Heme O + H2O + 2 Acceptor <=> Heme A + 2 Reduced acceptor (R07412, EC 1.17.99.9). Catalysed by heme a synthase: HV822_07585.
  3-Phospho-D-glycerate <=> 3-Phospho-D-glyceroyl phosphate. ATP + 3-Phospho-D-glycerate <=> ADP + 3-Phospho-D-glyceroyl phosphate (R01512, EC 2.7.2.3). Catalysed by phosphoglycerate kinase: HV822_11320.
  3-Phospho-D-glycerate <=> 3-Phosphonooxypyruvate. 3-Phospho-D-glycerate + NAD+ <=> 3-Phosphonooxypyruvate + NADH + H+ (R01513, EC 1.1.1.95). Catalysed by D-3-phosphoglycerate dehydrogenase / 2-oxoglutarate reductase: serA (HV822_05880).
  L-Serine <=> Pyruvate. L-Serine <=> Pyruvate + Ammonia (R00220, EC 4.3.1.19). Catalysed by threonine dehydratase: ilvA (HV822_05855), ilvA (HV822_08500).
  L-Serine <=> O-Phospho-L-serine. O-Phospho-L-serine + H2O <=> L-Serine + Orthophosphate (R00582, EC 3.1.3.3). Catalysed by phosphoserine phosphatase: serB (HV822_13835); phosphoserine / homoserine phosphotransferase: thrH.
  O-Phospho-L-serine <=> 3-Phosphonooxypyruvate. O-Phospho-L-serine + 2-Oxoglutarate <=> 3-Phosphonooxypyruvate + L-Glutamate (R04173, EC 2.6.1.52). Catalysed by phosphoserine aminotransferase: serC (HV822_02660).
  L-Homocysteine <=> L-Methionine. 5-Methyltetrahydrofolate + L-Homocysteine <=> Tetrahydrofolate + L-Methionine (R00946, EC 2.1.1.13). Catalysed by 5-methyltetrahydrofolate--homocysteine methyltransferase: metH (HV822_15920).
  2-(2'-Methylthio)ethylmalic acid <=> 3-(2'-Methylthio)ethylmalic acid (R08620, EC 4.2.1.170). Catalysed by 3-isopropylmalate/(R)-2-methylmalate dehydratase large subunit: leuC.
  2-Oxo-5-methylthiopentanoic acid <=> Homomethionine. 2-Oxo-5-methylthiopentanoic acid + L-Amino acid <=> Homomethionine + 2-Oxo acid (R08622, EC 2.6.1.-). Catalysed by branched-chain amino acid aminotransferase: HV822_13655.
  L-Homocysteine <=> L-Methionine. 5-Methyltetrahydropteroyltri-L-glutamate + L-Homocysteine <=> Tetrahydropteroyltri-L-glutamate + L-Methionine (R04405, EC 2.1.1.14). Catalysed by 5-methyltetrahydropteroyltriglutamate--homocysteine methyltransferase: HV822_01985, metE (HV822_04910).
  D-Glycerate <=> 2-Phospho-D-glycerate. D-Glycerate + ATP <=> 2-Phospho-D-glycerate + ADP (R08572, EC 2.7.1.165). Catalysed by glycerate 2-kinase: HV822_08790.
  2-Phospho-D-glycerate <=> Phosphoenolpyruvate. 2-Phospho-D-glycerate <=> Phosphoenolpyruvate + H2O (R00658, EC 4.2.1.11). Catalysed by enolase 1/2/3: eno (HV822_13610).
  2-Phospho-D-glycerate <=> 3-Phospho-D-glycerate (R01518, EC 5.4.2.12). Catalysed by 2,3-bisphosphoglycerate-independent phosphoglycerate mutase: gpmI (HV822_10495).
  Ammonia <=> L-Glutamine. L-Glutamine + H2O <=> L-Glutamate + Ammonia (R00256, EC 6.3.5.5). Catalysed by carbamoyl-phosphate synthase large subunit: carB; carbamoyl-phosphate synthase small subunit: carA.
  L-Proline <=> (S)-1-Pyrroline-5-carboxylate. L-Proline + NAD+ <=> (S)-1-Pyrroline-5-carboxylate + NADH + H+ (R01248, EC 1.5.1.2). Catalysed by pyrroline-5-carboxylate reductase: proC (HV822_09645).
  L-Proline <=> (S)-1-Pyrroline-5-carboxylate. L-Proline + NADP+ <=> (S)-1-Pyrroline-5-carboxylate + NADPH + H+ (R01251, EC 1.5.1.2). Catalysed by pyrroline-5-carboxylate reductase: proC.
  L-Proline <=> (S)-1-Pyrroline-5-carboxylate. L-Proline + Quinone <=> (S)-1-Pyrroline-5-carboxylate + Hydroquinone (R01253, EC 1.5.5.2). Catalysed by RHH-type transcriptional regulator, proline utilization regulon repressor / proline dehydrogenase / delta 1-pyrroline-5-carboxylate dehydrogenase: putA (HV822_01635).

The pathway described above: Biosynthesis of secondary metabolites - Halopseudomonas maritima
KEGG pathway harr01110
